One subsystem of AGORA2 Escherichia coli KTE199, a genome-scale metabolic model of Escherichia coli KTE199, version 2.01: 9 reactions and 9 genes.

- Water + 1-phosphatidyl-1D-myo-inositol 3,4-bisphosphate(5-) → 1-phosphatidyl-1D-myo-inositol 3-phosphate(3-) + hydrogenphosphate in the cytosol. 1-Phosphatidyl-1D-Myo-Inositol-3, 4-Bisphosphate 4-Phosphohydrolase (EC 3.1.3.66), encoded by A159_RS04805.
- ATP + 1D-myo-inositol 1,4,5-trisphosphate(6-) → ADP + proton + 1D-myo-inositol 1,3,4,5-tetrakisphosphate(8-) in the cytosol. Inositol-1, 4, 5-Trisphosphate 3-Kinase, encoded by WP_001550907.1 or A159_RS20010.
- Water + 1D-myo-inositol 1-phosphate(2-) → myo-inositol + hydrogenphosphate in the cytosol. Myo-Inositol 1-Phosphatase (EC 3.1.3.25), encoded by A159_RS14335.
- Water + 1D-myo-Inositol 3,4-bisphosphate → 1D-myo-inositol 3-phosphate(2-) + hydrogenphosphate in the cytosol. Inositol-3, 4-Bisphosphate 4-Phosphatase (EC 3.1.3.66), encoded by A159_RS04805.
- Water + 1D-myo-inositol 3-phosphate(2-) → myo-inositol + hydrogenphosphate in the cytosol. Myo-Inositol 3-Phosphatase (EC 3.1.3.25), encoded by A159_RS14335.
- Water + 1D-myo-inositol 4-phosphate(2-) → myo-inositol + hydrogenphosphate in the cytosol. Myo-Inositol 4-Phosphatase (EC 3.1.3.25), encoded by A159_RS14335.
- Water + myo-inositol hexakisphosphate(12-) ⇌ myo-inositol 1,3,4,5,6-pentakisphosphate(10-) + hydrogenphosphate in the cytosol. myo-Inositol-hexakisphosphate 6-phosphohydrolase, encoded by WP_001132956.1 or A159_RS03775.
- Water + 1-phosphatidyl-1D-myo-inositol 3,4,5-trisphosphate(7-) ⇌ phosphatidylinositol 4,5-bisphosphate + hydrogenphosphate in the cytosol. Phosphatidylinositol-3,4,5-trisphosphate 3-phosphohydrolase, encoded by WP_001551282.1.
- ATP + 1-phosphatidyl-1D-myo-inositol 4-phosphate(3-) ⇌ ADP + proton + phosphatidylinositol 4,5-bisphosphate in the cytosol. ATP:1-phosphatidyl-1D-myo-inositol-4-phosphate 5-phosphotransferase, encoded by WP_000193393.1 or WP_000818618.1.

Subsystem: Inositol phosphate metabolism